Glycerophospholipid metabolism in Rickettsia prowazekii str. NMRC Madrid E
Subsystem of Path2Models BMID000000142757, a genome-scale metabolic model of Rickettsia prowazekii str. NMRC Madrid E. It holds 10 reactions and 8 genes.
The model assigns no subsystems; reactions are grouped by the KEGG pathway of their KEGG reaction, so a group may be only a fragment of its pathway. Arrows are two-way because the pipeline did not curate directions.

1. CDP-diacylglycerol:L-serine 3-phosphatidyltransferase, EC 2.7.8.8
   H(+) + CMP + 3-sn-phosphatidyl-L-serine <=> a CDP-diacylglycerol + L-serine  (intracellular)
   Genes: H374_8490
   KEGG R01800

2. CTP:phosphatidate cytidyltransferase, EC 2.7.7.41
   H(+) + diphosphate(3-) + a CDP-diacylglycerol <=> H(+) + a 1,2-diacylglycerol-3-phosphate + CTP(3-)  (intracellular)
   Genes: H374_6470
   KEGG R01799

3. acyl-CoA:1-acyl-sn-glycerol-3-phosphate 2-O-acyltransferase, EC 2.3.1.51
   a 1,2-diacylglycerol-3-phosphate + CoA <=> 1-acyl-sn-glycerol 3-phosphate + acyl-CoA  (intracellular)
   Genes: H374_5990
   KEGG R02241

4. CDP-diacylglycerol:sn-glycerol-3-phosphate 3-phosphatidyltransferase, EC 2.7.8.5
   H(+) + CMP + 3-(3-sn-phosphatidyl)-sn-glycerol 1-phosphate <=> a CDP-diacylglycerol + sn-glycerol 3-phosphate(2-)  (intracellular)
   Genes: H374_1070
   KEGG R01801

5. sn-Glycerol-3-phosphate:NAD+ 2-oxidoreductase, EC 1.1.1.261, 1.1.1.8, 1.1.1.94
   H(+) + NADH(2-) + glycerone phosphate <=> sn-glycerol 3-phosphate(2-) + NAD(+)  (intracellular)
   Genes: H374_6280
   KEGG R00842

6. sn-Glycerol-3-phosphate:NADP+ 2-oxidoreductase, EC 1.1.1.261, 1.1.1.94
   H(+) + NADPH + glycerone phosphate <=> NADP(+) + sn-glycerol 3-phosphate(2-)  (intracellular)
   Genes: H374_6280
   KEGG R00844

7. Phosphatidylglycerophosphate phosphohydrolase, EC 3.1.3.27
   H2O + 3-(3-sn-phosphatidyl)-sn-glycerol 1-phosphate <=> sn-glycerol 3-phosphate(2-) + phosphate  (intracellular)
   Genes: H374_2980
   KEGG R02029

8. L-1-phosphatidylethanolamine:L-serine phosphatidyltransferase, EC 2.7.8.29
   ethanolamine + 3-sn-phosphatidyl-L-serine <=> sn-glycero-3-phosphoethanolamine zwitterion + L-serine  (intracellular)
   Genes: H374_8500
   KEGG R07376

9. Phsophatidyl-L-serine carboxy-lyase, EC 4.1.1.65
   H(+) + 3-sn-phosphatidyl-L-serine <=> CO(2) + sn-glycero-3-phosphoethanolamine zwitterion  (intracellular)
   Genes: H374_8500
   KEGG R02055

10. 2-Acyl-sn-glycero-3-phosphoethanolamine O-acyltransferase, EC 2.3.1.40
   2-acyl-sn-glycero-3-phosphoethanolamine + acyl-[acyl-carrier protein] <=> sn-glycero-3-phosphoethanolamine zwitterion + holo-[acyl-carrier protein]  (intracellular)
   Genes: H374_4350
   KEGG R04864

Genes: H374_8490, H374_5990, H374_6280, H374_2980, H374_6470, H374_8500, H374_4350, H374_1070